AGORA2 Escherichia coli 2730350: Heme synthesis
Organism: Escherichia coli 2730350
9 reactions and 11 genes.

1. Ferrochelatase, Cytosol (FCLTc)
   Fe2+ + Protoporphyrin -> 2 H+ + Protoheme  (cytosol)
   Genes: EC2730350_RS02235

2. Heme O synthase (HEMEOS), EC 2.5.1.-
   Farnesyl diphosphate + H2O + Protoheme -> Heme O + Diphosphate  (cytosol)
   Genes: EC2730350_RS01995

3. glutamate-1-semialdehyde aminotransferase (G1SAT), EC 5.4.3.8
   L-Glutamate 1-semialdehyde <-> 5-Amino-4-oxopentanoate  (cytosol)
   Genes: EC2730350_RS00710

4. Porphobilinogen Synthase (PPBNGS), EC 4.2.1.24
   2 5-Amino-4-oxopentanoate -> 2 H2O + H+ + Porphobilinogen  (cytosol)
   Genes: EC2730350_RS01670

5. Hydroxymethylbilane Synthase (HMBS), EC 2.5.1.61, 4.3.1.8
   H2O + 4 Porphobilinogen -> Hydroxymethylbilane + 4 Ammonium  (cytosol)
   Genes: EC2730350_RS19615

6. Uroporphyrinogen-Iii Synthase (UPP3S), EC 4.2.1.75
   Hydroxymethylbilane -> H2O + Uroporphyrinogen III  (cytosol)
   Genes: (EC2730350_RS19610 or WP_000026069.1) or (EC2730350_RS01510 or WP_001391066.1)

7. Uroporphyrinogen Decarboxylase (Uroporphyrinogen Iii) (UPPDC1), EC 4.1.1.37
   4 H+ + Uroporphyrinogen III -> 4 CO2 + Coproporphyrinogen III  (cytosol)
   Genes: EC2730350_RS20675

8. Coproporphyrinogen Oxidase (O2 Required) (CPPPGO), EC 1.3.3.3
   Coproporphyrinogen III + 2 H+ + O2 -> 2 CO2 + 2 H2O + Protoporphyrinogen IX  (cytosol)
   Genes: EC2730350_RS12350

9. uroporphyrinogen decarboxylase (uroporphyrinogen I) (UPPDC2b), EC 4.1.1.37
   UroporphyrinogenI + 4 H+ -> 4 CO2 + Coproporphyrinogen I  (cytosol)
   Genes: EC2730350_RS20675

Genes: EC2730350_RS12350, EC2730350_RS02235, EC2730350_RS00710, EC2730350_RS01995, EC2730350_RS19615, EC2730350_RS01670, EC2730350_RS19610, WP_000026069.1, EC2730350_RS01510, WP_001391066.1, EC2730350_RS20675